# Metabolic pathways - Rosa chinensis (China rose) (part 6 of 13)
KEGG pathway rcn01100
Organism: Rosa chinensis (China rose) (Eukaryotes > Plants > Eudicots > Rose family)
Projected from a reference pathway through KEGG orthologs, so not all of it need apply to this organism.

[Sulfoquinovosyldiacylglycerol (SQDG) biosynthesis, glucose-1P => SQDG (module M01048, complete in this genome)]
(3) UDP-6-sulfoquinovose + 1,2-Diacyl-sn-glycerol <=> Sulfoquinovosyldiacylglycerol. UDP-6-sulfoquinovose + 1,2-Diacyl-sn-glycerol <=> Sulfoquinovosyldiacylglycerol + UDP (R06867). Catalysed by sulfoquinovosyltransferase: 112192731.

[UDP-L-Rha biosynthesis, UDP-Glc => UDP-L-Rha (module M01021, complete in this genome)]
(1) UDP-glucose <=> UDP-4-dehydro-6-deoxy-D-glucose. UDP-glucose <=> UDP-4-dehydro-6-deoxy-D-glucose + H2O (R00293, EC 4.2.1.76). Catalysed by UDP-glucose 4,6-dehydratase: 112165975, 112174460, 112187098.
(2) UDP-4-dehydro-6-deoxy-D-glucose <=> UDP-4-keto-rhamnose (R08704, EC 1.1.1.-, 5.1.3.-). Catalysed by 3,5-epimerase/4-reductase: 112177267.
(3) UDP-4-keto-rhamnose <=> UDP-L-rhamnose. UDP-4-keto-rhamnose + NADPH + H+ <=> UDP-L-rhamnose + NADP+ (R08705, EC 1.1.1.-). Catalysed by 3,5-epimerase/4-reductase: 112177267.

[UDP-GlcA biosynthesis, myo-inositol => GlcA => UDP-GlcA (module M00994, complete in this genome)]
(1) myo-Inositol <=> D-Glucuronate. myo-Inositol + Oxygen <=> D-Glucuronate + H2O (R01184, EC 1.13.99.1). Catalysed by inositol oxygenase: 112179107, 112180888, 112188078, 112188549, 112195900.
(2) D-Glucuronate <=> D-Glucuronate 1-phosphate. ATP + D-Glucuronate <=> ADP + D-Glucuronate 1-phosphate (R01476, EC 2.7.1.43). Catalysed by glucuronokinase: 112185592.
(3) D-Glucuronate 1-phosphate <=> UDP-glucuronate. UTP + D-Glucuronate 1-phosphate <=> Diphosphate + UDP-glucuronate (R01381, EC 2.7.7.64). Catalysed by UDP-sugar pyrophosphorylase: 112172726.

[Assimilatory sulfate reduction, plants, sulfate => H2S (module M00987, complete in this genome)]
(1) Sulfate <=> Adenylyl sulfate. ATP + Sulfate <=> Diphosphate + Adenylyl sulfate (R00529, EC 2.7.7.4). Catalysed by 3'-phosphoadenosine 5'-phosphosulfate synthase: 112169422, 112200387.
(2) Adenylyl sulfate <=> Sulfite. AMP + Sulfite + Glutathione disulfide <=> Adenylyl sulfate + 2 Glutathione (R05717, EC 1.8.4.9). Catalysed by adenylyl-sulfate reductase (glutathione): 112165291.
(3) Sulfite <=> Hydrogen sulfide. Hydrogen sulfide + 6 Oxidized ferredoxin + 3 H2O <=> Sulfite + 6 Reduced ferredoxin + 6 H+ (R00859, EC 1.8.7.1). Catalysed by sulfite reductase (ferredoxin): 112164556.

[Cysteine biosynthesis, serine => cysteine (module M00021, complete in this genome)]
(1) L-Serine <=> O-Acetyl-L-serine. L-Serine + Acetyl-CoA <=> O-Acetyl-L-serine + CoA (R00586, EC 2.3.1.30). Catalysed by serine O-acetyltransferase: 112164725, 112183660, 112186447, 112190198.
(2) O-Acetyl-L-serine + Hydrogen sulfide <=> L-Cysteine. O-Acetyl-L-serine + Hydrogen sulfide <=> L-Cysteine + Acetate (R00897, EC 2.5.1.47). Catalysed by cysteine synthase: 112166248, 112191488, 112191506, 112192408, 112192409, 112192410, 112192411, 112193353, 112193354, 112193355, 112194921, 112197872, 112200777; L-3-cyanoalanine synthase/ cysteine synthase: 112172959, 112181707.

[Polyamine biosynthesis, arginine => ornithine => putrescine (module M00134, complete in this genome)]
(1) L-Arginine <=> L-Ornithine. L-Arginine + H2O <=> L-Ornithine + Urea (R00551, EC 3.5.3.1). Catalysed by arginase: 112176928, 112176936.
(2) L-Ornithine <=> Putrescine. L-Ornithine <=> Putrescine + CO2 (R00670, EC 4.1.1.17). Catalysed by ornithine decarboxylase: 112179727, 112191838, 112192756, 112194457, 112196134.

[Glutathione biosynthesis, glutamate => glutathione (module M00118, complete in this genome)]
(1) L-Glutamate <=> gamma-L-Glutamyl-L-cysteine. ATP + L-Glutamate + L-Cysteine <=> ADP + Orthophosphate + gamma-L-Glutamyl-L-cysteine (R00894, EC 6.3.2.2). Catalysed by glutamate---cysteine ligase: 112176081.
(2) gamma-L-Glutamyl-L-cysteine <=> Glutathione. ATP + gamma-L-Glutamyl-L-cysteine + Glycine <=> ADP + Orthophosphate + Glutathione (R00497, EC 6.3.2.3). Catalysed by glutathione synthase: 112192282.

[Sphingosine degradation (module M00100, complete in this genome)]
(1) Sphingosine <=> Sphingosine 1-phosphate. Sphingosine + ATP <=> Sphingosine 1-phosphate + ADP (R01926, EC 2.7.1.91). Catalysed by sphingosine kinase: 112164982.
(2) Sphingosine 1-phosphate <=> Ethanolamine phosphate. Sphingosine 1-phosphate <=> Ethanolamine phosphate + Hexadecenal (R06516, EC 4.1.2.27). Catalysed by sphinganine-1-phosphate aldolase: 112198257.

[Plastoquinone biosynthesis, homogentisate + solanesyl-PP => plastoquinol (module M00933, complete in this genome)]
(1) Homogentisate + all-trans-Nonaprenyl diphosphate <=> 2-Methyl-6-solanyl-1,4-benzoquinol. Homogentisate + all-trans-Nonaprenyl diphosphate <=> 2-Methyl-6-solanyl-1,4-benzoquinol + Diphosphate + CO2 (R08782, EC 2.5.1.117). Catalysed by homogentisate solanesyltransferase: 112191407.
(2) 2-Methyl-6-solanyl-1,4-benzoquinol <=> Plastoquinol-9. S-Adenosyl-L-methionine + 2-Methyl-6-solanyl-1,4-benzoquinol <=> S-Adenosyl-L-homocysteine + Plastoquinol-9 (R10709, EC 2.1.1.295). Catalysed by MPBQ/MSBQ methyltransferase: 112168757, 112196927, 112200119.

[UDP-L-Ara biosynthesis, L-Ala => UDP-L-Ala (module M00998, complete in this genome)]
(1) L-Arabinose <=> beta-L-Arabinose 1-phosphate. ATP + L-Arabinose <=> ADP + beta-L-Arabinose 1-phosphate (R01754, EC 2.7.1.46). Catalysed by L-arabinokinase: 112170538.
(2) beta-L-Arabinose 1-phosphate <=> UDP-L-arabinose. UTP + beta-L-Arabinose 1-phosphate <=> Diphosphate + UDP-L-arabinose (R03077, EC 2.7.7.64). Catalysed by UDP-sugar pyrophosphorylase: 112172726.

[GDP-L-Fuc biosynthesis, GDP-Man => GDP-L-Fuc (module M01016, complete in this genome)]
(1) GDP-mannose <=> GDP-4-dehydro-6-deoxy-D-mannose. GDP-mannose <=> GDP-4-dehydro-6-deoxy-D-mannose + H2O (R00888, EC 4.2.1.47). Catalysed by GDPmannose 4,6-dehydratase: 112187470.
(2) GDP-4-dehydro-6-deoxy-D-mannose <=> GDP-L-fucose. GDP-L-fucose + NADP+ <=> GDP-4-dehydro-6-deoxy-D-mannose + NADPH + H+ (R05692, EC 1.1.1.271). Catalysed by GDP-L-fucose synthase: 112200026.

[GDP-L-Fuc biosynthesis, L-Fuc => GDP-L-Fuc (module M01001, complete in this genome)]
(1) L-Fucose <=> L-Fucose 1-phosphate. ATP + L-Fucose <=> ADP + L-Fucose 1-phosphate (R03161, EC 2.7.1.52). Catalysed by fucokinase / fucose-1-phosphate guanylyltransferase: 112182084.
(2) L-Fucose 1-phosphate <=> GDP-L-fucose. GTP + L-Fucose 1-phosphate <=> Diphosphate + GDP-L-fucose (R01951, EC 2.7.7.30). Catalysed by fucokinase / fucose-1-phosphate guanylyltransferase: 112182084.

[Citrate cycle (TCA cycle, Krebs cycle) (module M00009, partly present)]
(1) Acetyl-CoA + Oxaloacetate <=> Citrate. Reaction R00351 (112173298, 112190044), as in step 1 of module M00010.
(2) Citrate <=> Isocitrate. Reaction R01325 (112186046, 112186109), as in step 2 of module M00010. Then: Reaction R01900 (112186046, 112186109), as in step 2 of module M00010. Alternatively: Reaction R01324 (112186046, 112186109), as in step 2 of module M00010.
(3) Isocitrate <=> 2-Oxoglutarate. Reaction R01899 (112167198, 112189778, 112190501, 112192647, 121052897), as in step 3 of module M00010. Then: Reaction R00268 (112167198, 112189778, 112190501, 112192647, 121052897), as in step 3 of module M00010. Alternatively: Reaction R00267 (112167198, 112189778, 112190501, 112192647, 121052897), as in step 3 of module M00010. Alternatively: Reaction R00709 (112172665, 112188192, 112191818), as in step 3 of module M00010.
(4) 2-Oxoglutarate + Enzyme N6-(lipoyl)lysine => [Dihydrolipoyllysine-residue succinyltransferase] S-succinyldihydrolipoyllysine. 2-Oxoglutarate + Thiamin diphosphate <=> 3-Carboxy-1-hydroxypropyl-ThPP + CO2 (R00621, EC 1.2.4.2). Catalysed by 2-oxoglutarate dehydrogenase E1 component: 112182627, 112182630. Then: 3-Carboxy-1-hydroxypropyl-ThPP + Enzyme N6-(lipoyl)lysine <=> [Dihydrolipoyllysine-residue succinyltransferase] S-succinyldihydrolipoyllysine + Thiamin diphosphate (R03316, EC 1.2.4.2). Catalysed by 2-oxoglutarate dehydrogenase E1 component: 112182627, 112182630. Alternatively: 2-Oxoglutarate + Enzyme N6-(lipoyl)lysine <=> [Dihydrolipoyllysine-residue succinyltransferase] S-succinyldihydrolipoyllysine + CO2 (R01700, EC 1.2.4.2). Catalysed by 2-oxoglutarate dehydrogenase E1 component: 112182627, 112182630.
(5) [Dihydrolipoyllysine-residue succinyltransferase] S-succinyldihydrolipoyllysine => Succinyl-CoA + Enzyme N6-(dihydrolipoyl)lysine. Succinyl-CoA + Enzyme N6-(dihydrolipoyl)lysine <=> CoA + [Dihydrolipoyllysine-residue succinyltransferase] S-succinyldihydrolipoyllysine (R02570, EC 2.3.1.61). Catalysed by 2-oxoglutarate dehydrogenase E2 component (dihydrolipoamide succinyltransferase): 112166144, 112185831.
(6) Enzyme N6-(dihydrolipoyl)lysine <=> Enzyme N6-(lipoyl)lysine. Reaction R07618 (112197861, 112200427), as in step 4 of module M00036.
(7) Succinyl-CoA <=> Succinate. GTP + Succinate + CoA <=> GDP + Orthophosphate + Succinyl-CoA (R00432, EC 6.2.1.4). Catalysed by succinyl-CoA synthetase alpha subunit: 112179947; succinyl-CoA synthetase beta subunit: 112169100. Alternatively: ITP + Succinate + CoA <=> IDP + Orthophosphate + Succinyl-CoA (R00727, EC 6.2.1.4). Catalysed by succinyl-CoA synthetase alpha subunit: 112179947; succinyl-CoA synthetase beta subunit: 112169100.
(8) Succinate <=> Fumarate. Quinone + Succinate <=> Hydroquinone + Fumarate (R02164, EC 1.3.5.1). Catalysed by succinate dehydrogenase (ubiquinone) flavoprotein subunit: 112187731; succinate dehydrogenase (ubiquinone) iron-sulfur subunit: 112184021, 112186853.
(9) Fumarate <=> (S)-Malate. (S)-Malate <=> Fumarate + H2O (R01082, EC 4.2.1.2). Catalysed by fumarate hydratase, class II: 112173241, 112173242.
(10) (S)-Malate <=> Oxaloacetate. Reaction R00342 (112198066, 112201569, 112170475, 112177143, 112188803, 112202187), as in step 6 of module M00012.

[Cholesterol biosynthesis, FPP => cholesterol (module M00101, partly present)]
(1) trans,trans-Farnesyl diphosphate <=> Presqualene diphosphate. 2 trans,trans-Farnesyl diphosphate <=> Diphosphate + Presqualene diphosphate (R00702, EC 2.5.1.21). Catalysed by farnesyl-diphosphate farnesyltransferase: 112169992.
(2) Presqualene diphosphate <=> Squalene. Presqualene diphosphate + NADPH + H+ <=> Diphosphate + Squalene + NADP+ (R02872, EC 2.5.1.21). Catalysed by farnesyl-diphosphate farnesyltransferase: 112169992.
(3) Squalene <=> (S)-2,3-Epoxysqualene. Squalene + Oxygen + [Reduced NADPH---hemoprotein reductase] <=> (S)-2,3-Epoxysqualene + [Oxidized NADPH---hemoprotein reductase] + H2O (R02874, EC 1.14.14.17). Catalysed by squalene monooxygenase: 112169211, 112172133, 112172174, 112172593, 112173431, 112174075, 112174507, 112175399, 112183737, 112192799, 112192807, 112197445, 112199387, 112199392, 112200311, 112200467.
(4) (S)-2,3-Epoxysqualene <=> Lanosterol. Reaction R03199. No gene is listed for this step.
(5) Lanosterol <=> 4,4-Dimethyl-5alpha-cholesta-8,14,24-trien-3beta-ol. Lanosterol + 3 [Reduced NADPH---hemoprotein reductase] + 3 Oxygen <=> 4,4-Dimethyl-5alpha-cholesta-8,14,24-trien-3beta-ol + Formate + 3 [Oxidized NADPH---hemoprotein reductase] + 4 H2O (R05640, EC 1.14.14.154). Catalysed by sterol 14alpha-demethylase: 112197377.
(6) 4,4-Dimethyl-5alpha-cholesta-8,14,24-trien-3beta-ol <=> 14-Demethyllanosterol. 14-Demethyllanosterol + NADP+ <=> 4,4-Dimethyl-5alpha-cholesta-8,14,24-trien-3beta-ol + NADPH + H+ (R05639, EC 1.3.1.70). Catalysed by Delta14-sterol reductase: 112195389.
(7) 14-Demethyllanosterol <=> 4alpha-Methylzymosterol-4-carboxylate. Reaction R07509. No gene is listed for this step.
(8) 4alpha-Methylzymosterol-4-carboxylate <=> 3-Keto-4-methylzymosterol. Reaction R07494. No gene is listed for this step.
(9) 3-Keto-4-methylzymosterol <=> 4alpha-Methylzymosterol. Reaction R07495. No gene is listed for this step.
(10) 4alpha-Methylzymosterol <=> 4alpha-Carboxy-5alpha-cholesta-8,24-dien-3beta-ol. Reaction R12403. No gene is listed for this step.
(11) 4alpha-Carboxy-5alpha-cholesta-8,24-dien-3beta-ol <=> Zymosterone. Reaction R12404. No gene is listed for this step.
(12) Zymosterone <=> Zymosterol. Reaction R12405. No gene is listed for this step.
(13) Zymosterol <=> 5alpha-Cholest-8-en-3beta-ol. Zymosterol + NADPH + H+ <=> 5alpha-Cholest-8-en-3beta-ol + NADP+ (R07498, EC 1.3.1.72). Catalysed by Delta24-sterol reductase: 112200674.
(14) 5alpha-Cholest-8-en-3beta-ol <=> Lathosterol. Lathosterol <=> 5alpha-Cholest-8-en-3beta-ol (R03353, EC 5.3.3.5). Catalysed by cholestenol Delta-isomerase: 112198039.
(15) Lathosterol <=> 7-Dehydrocholesterol. Lathosterol + 2 Ferrocytochrome b5 + Oxygen + 2 H+ <=> 7-Dehydrocholesterol + 2 Ferricytochrome b5 + 2 H2O (R07215, EC 1.14.19.20). Catalysed by Delta7-sterol 5-desaturase: 112174786.
(16) 7-Dehydrocholesterol <=> Cholesterol. Cholesterol + NAD+ <=> 7-Dehydrocholesterol + NADH + H+ (R01451, EC 1.3.1.21). Catalysed by 7-dehydrocholesterol reductase: 112187284. Alternatively: Cholesterol + NADP+ <=> 7-Dehydrocholesterol + NADPH + H+ (R01456, EC 1.3.1.21). Catalysed by 7-dehydrocholesterol reductase: 112187284.

[GPI-anchor biosynthesis, core oligosaccharide (module M00065, partly present)]
(1) 1-Phosphatidyl-D-myo-inositol <=> (GlcNAc)1 (Ino-P)1. UDP-N-acetyl-D-glucosamine + 1-Phosphatidyl-D-myo-inositol <=> UDP + G00143 (R05916, EC 2.4.1.198). Catalysed by phosphatidylinositol N-acetylglucosaminyltransferase subunit A: 112166552; phosphatidylinositol N-acetylglucosaminyltransferase subunit H: 112190475; phosphatidylinositol N-acetylglucosaminyltransferase subunit C: 112193022; phosphatidylinositol N-acetylglucosaminyltransferase subunit Q: 112190522; phosphatidylinositol N-acetylglucosaminyltransferase subunit P: 112174803, 112202815; dolichol phosphate-mannose biosynthesis regulatory protein: 112179246.
(2) (GlcNAc)1 (Ino-P)1 <=> (GlcN)1 (Ino-P)1. G00143 + H2O <=> G00144 + Acetate (R05917, EC 3.5.1.89). Catalysed by N-acetylglucosaminylphosphatidylinositol deacetylase: 112180313.
(3) (GlcN)1 (Ino-P)1 <=> (GlcN)1 (Ino(acyl)-P)1. G00144 + Palmitoyl-CoA <=> G00145 + CoA (R05918, EC 2.3.-.-). Catalysed by glucosaminylphosphatidylinositol acyltransferase: 112179599.
(4) (GlcN)1 (Ino(acyl)-P)1 <=> (GlcN)1 (Ino(acyl)-P)1 (Man)1. Dolichyl phosphate D-mannose + G00145 <=> Dolichyl phosphate + G00146 (R05919, EC 2.4.1.-). Catalysed by GPI mannosyltransferase 1 subunit M: 112173351; GPI mannosyltransferase 1 subunit X: 112179756.
(5) (GlcN)1 (Ino(acyl)-P)1 (Man)1 <=> (GlcN)1 (Ino(acyl)-P)1 (Man)2. G00146 + Dolichyl phosphate D-mannose <=> G13128 + Dolichyl phosphate (R12350, EC 2.4.1.-). Catalysed by GPI mannosyltransferase 2: 112202063.
(6) (GlcN)1 (Ino(acyl)-P)1 (Man)2 <=> (GlcN)1 (Ino(acyl)-P)1 (Man)2 (EtN)1 (P)1. G13128 + Phosphatidylethanolamine <=> G00148 + 1,2-Diacyl-sn-glycerol (R12351, EC 2.7.-.-). Catalysed by GPI ethanolamine phosphate transferase 1: 112186790.
(7) (GlcN)1 (Ino(acyl)-P)1 (Man)2 (EtN)1 (P)1 <=> (GlcN)1 (Ino(acyl)-P)1 (Man)3 (EtN)1 (P)1. Dolichyl phosphate D-mannose + G00148 <=> Dolichyl phosphate + G00149 (R05922, EC 2.4.1.-). Catalysed by GPI mannosyltransferase 3: 112197899.
(8) (GlcN)1 (Ino(acyl)-P)1 (Man)3 (EtN)1 (P)1 <=> (GlcN)1 (Ino(acyl)-P)1 (Man)3 (EtN)2 (P)2. Phosphatidylethanolamine + G00149 <=> 1,2-Diacyl-sn-glycerol + G13044 (R08107, EC 2.7.-.-). Catalysed by GPI ethanolamine phosphate transferase 2/3 subunit F: 112185594; GPI ethanolamine phosphate transferase 3 subunit O: 112200852.
(9) (GlcN)1 (Ino(acyl)-P)1 (Man)3 (EtN)2 (P)2 <=> (GlcN)1 (Ino(acyl)-P)1 (Man)3 (EtN)3 (P)3. Phosphatidylethanolamine + G13044 <=> 1,2-Diacyl-sn-glycerol + G13152 (R12702, EC 2.7.-.-). Catalysed by GPI ethanolamine phosphate transferase 2/3 subunit F: 112185594; ethanolamine phosphate transferase 2 subunit G: 112190301.

[Pimeloyl-ACP biosynthesis, BioC-BioH pathway, malonyl-ACP => pimeloyl-ACP (module M00572, partly present)]
(1) Malonyl-[acyl-carrier protein] <=> Malonyl-[acp] methyl ester. Reaction R09543. No gene is listed for this step.
(2) Malonyl-[acp] methyl ester <=> 3-Ketoglutaryl-[acp] methyl ester. Malonyl-[acp] methyl ester + Malonyl-[acyl-carrier protein] <=> 3-Ketoglutaryl-[acp] methyl ester + CO2 + Acyl-carrier protein (R10115, EC 2.3.1.179). Catalysed by 3-oxoacyl-[acyl-carrier-protein] synthase II: 112164459, 112175223, 112186499, 112187554, 112188743.
(3) 3-Ketoglutaryl-[acp] methyl ester <=> 3-Hydroxyglutaryl-[acp] methyl ester. 3-Ketoglutaryl-[acp] methyl ester + NADPH + H+ <=> 3-Hydroxyglutaryl-[acp] methyl ester + NADP+ (R10116, EC 1.1.1.100). Catalysed by 3-oxoacyl-[acyl-carrier protein] reductase: 112178751, 112193424, 112195967.
(4) 3-Hydroxyglutaryl-[acp] methyl ester <=> Enoylglutaryl-[acp] methyl ester. 3-Hydroxyglutaryl-[acp] methyl ester <=> Enoylglutaryl-[acp] methyl ester + H2O (R10117, EC 4.2.1.59). Catalysed by 3-hydroxyacyl-[acyl-carrier-protein] dehydratase: 112180576, 112183927.
(5) Enoylglutaryl-[acp] methyl ester <=> Glutaryl-[acp] methyl ester. Enoylglutaryl-[acp] methyl ester + NADPH + H+ <=> Glutaryl-[acp] methyl ester + NADP+ (R10118, EC 1.3.1.10). Catalysed by enoyl-[acyl-carrier protein] reductase I: 112165883, 112191350.
(6) Glutaryl-[acp] methyl ester <=> 3-Ketopimeloyl-[acp] methyl ester. Glutaryl-[acp] methyl ester + Malonyl-[acyl-carrier protein] <=> 3-Ketopimeloyl-[acp] methyl ester + CO2 + Acyl-carrier protein (R10119, EC 2.3.1.179). Catalysed by 3-oxoacyl-[acyl-carrier-protein] synthase II: 112164459, 112175223, 112186499, 112187554, 112188743.
(7) 3-Ketopimeloyl-[acp] methyl ester <=> 3-Hydroxypimeloyl-[acp] methyl ester. 3-Ketopimeloyl-[acp] methyl ester + NADPH + H+ <=> 3-Hydroxypimeloyl-[acp] methyl ester + NADP+ (R10120, EC 1.1.1.100). Catalysed by 3-oxoacyl-[acyl-carrier protein] reductase: 112178751, 112193424, 112195967.
(8) 3-Hydroxypimeloyl-[acp] methyl ester <=> Enoylpimeloyl-[acp] methyl ester. 3-Hydroxypimeloyl-[acp] methyl ester <=> Enoylpimeloyl-[acp] methyl ester + H2O (R10121, EC 4.2.1.59). Catalysed by 3-hydroxyacyl-[acyl-carrier-protein] dehydratase: 112180576, 112183927.
(9) Enoylpimeloyl-[acp] methyl ester <=> Pimeloyl-[acyl-carrier protein] methyl ester. Enoylpimeloyl-[acp] methyl ester + NADPH + H+ <=> Pimeloyl-[acyl-carrier protein] methyl ester + NADP+ (R10122, EC 1.3.1.10). Catalysed by enoyl-[acyl-carrier protein] reductase I: 112165883, 112191350.
(10) Pimeloyl-[acyl-carrier protein] methyl ester <=> Pimeloyl-[acyl-carrier protein]. Reaction R09725. No gene is listed for this step.

[Heme biosynthesis, bacteria, glutamyl-tRNA => coproporphyrin III => heme (module M00926, partly present)]
(1) L-Glutamyl-tRNA(Glu) <=> (S)-4-Amino-5-oxopentanoate. Reaction R04109 (112172337, 112177100), as in step 2 of module M00121.
(2) (S)-4-Amino-5-oxopentanoate <=> 5-Aminolevulinate. Reaction R02272 (112177261), as in step 3 of module M00121.
(3) 5-Aminolevulinate <=> Porphobilinogen. Reaction R00036 (112170423), as in step 4 of module M00121.
(4) Porphobilinogen <=> Hydroxymethylbilane. Reaction R00084 (112186031, 112197639), as in step 5 of module M00121.
(5) Hydroxymethylbilane <=> Uroporphyrinogen III. Reaction R03165 (112168768), as in step 6 of module M00121.
(6) Uroporphyrinogen III <=> Coproporphyrinogen III. Reaction R03197 (112168103, 112183118), as in step 7 of module M00121.
(7) Coproporphyrinogen III <=> Coproporphyrin III. Coproporphyrinogen III + 3 Oxygen <=> Coproporphyrin III + 3 Hydrogen peroxide (R04178, EC 1.3.3.15). Catalysed by protoporphyrinogen/coproporphyrinogen III oxidase: 112187205, 112193387.
(8) Coproporphyrin III <=> Fe-coproporphyrin III. Fe-coproporphyrin III + 2 H+ <=> Coproporphyrin III + Fe2+ (R11329, EC 4.99.1.9). Catalysed by protoporphyrin/coproporphyrin ferrochelatase: 112170715, 112173143, 112194964.
(9) Fe-coproporphyrin III <=> Heme. Reaction R11522. No gene is listed for this step.

[KDO2-lipid A biosynthesis, Raetz pathway, LpxL-LpxM type (module M00060, partly present)]
(1) UDP-N-acetyl-alpha-D-glucosamine <=> UDP-3-O-(3-hydroxytetradecanoyl)-N-acetylglucosamine. (3R)-3-Hydroxytetradecanoyl-[acyl-carrier protein] + UDP-N-acetyl-alpha-D-glucosamine <=> Acyl-carrier protein + UDP-3-O-(3-hydroxytetradecanoyl)-N-acetylglucosamine (R04567, EC 2.3.1.129). Catalysed by UDP-N-acetylglucosamine acyltransferase: 112189075.
(2) UDP-3-O-(3-hydroxytetradecanoyl)-N-acetylglucosamine <=> UDP-3-O-(3-hydroxytetradecanoyl)-D-glucosamine. UDP-3-O-(3-hydroxytetradecanoyl)-N-acetylglucosamine + H2O <=> UDP-3-O-(3-hydroxytetradecanoyl)-D-glucosamine + Acetate (R04587, EC 3.5.1.108). Catalysed by UDP-3-O-[3-hydroxymyristoyl] N-acetylglucosamine deacetylase: 112175767.
(3) UDP-3-O-(3-hydroxytetradecanoyl)-D-glucosamine <=> UDP-2,3-bis(3-hydroxytetradecanoyl)glucosamine. UDP-3-O-(3-hydroxytetradecanoyl)-D-glucosamine + (3R)-3-Hydroxytetradecanoyl-[acyl-carrier protein] <=> UDP-2,3-bis(3-hydroxytetradecanoyl)glucosamine + Acyl-carrier protein (R04550, EC 2.3.1.191). Catalysed by UDP-3-O-[3-hydroxymyristoyl] glucosamine N-acyltransferase: 112201907.
(4) UDP-2,3-bis(3-hydroxytetradecanoyl)glucosamine <=> Lipid X. Reaction R04549. No gene is listed for this step.
(5) UDP-2,3-bis(3-hydroxytetradecanoyl)glucosamine + Lipid X <=> Lipid A disaccharide. UDP-2,3-bis(3-hydroxytetradecanoyl)glucosamine + Lipid X <=> UDP + Lipid A disaccharide (R04606, EC 2.4.1.182). Catalysed by lipid-A-disaccharide synthase: 112184784.
(6) Lipid A disaccharide <=> 2,3,2'3'-Tetrakis(3-hydroxytetradecanoyl)-D-glucosaminyl-1,6-beta-D-glucosamine 1,4'-bisphosphate. ATP + Lipid A disaccharide <=> ADP + 2,3,2'3'-Tetrakis(3-hydroxytetradecanoyl)-D-glucosaminyl-1,6-beta-D-glucosamine 1,4'-bisphosphate (R04657, EC 2.7.1.130). Catalysed by tetraacyldisaccharide 4'-kinase: 112167559.
(7) 2,3,2'3'-Tetrakis(3-hydroxytetradecanoyl)-D-glucosaminyl-1,6-beta-D-glucosamine 1,4'-bisphosphate <=> 3-Deoxy-D-manno-octulosonyl-lipid IV(A). 2,3,2'3'-Tetrakis(3-hydroxytetradecanoyl)-D-glucosaminyl-1,6-beta-D-glucosamine 1,4'-bisphosphate + CMP-3-deoxy-D-manno-octulosonate <=> 3-Deoxy-D-manno-octulosonyl-lipid IV(A) + CMP (R04658, EC 2.4.99.12). Catalysed by 3-deoxy-D-manno-octulosonic-acid transferase: 112191791.
(8) 3-Deoxy-D-manno-octulosonyl-lipid IV(A) <=> KDO2-lipid IVA. 3-Deoxy-D-manno-octulosonyl-lipid IV(A) + CMP-3-deoxy-D-manno-octulosonate <=> KDO2-lipid IVA + CMP (R05074, EC 2.4.99.13). Catalysed by 3-deoxy-D-manno-octulosonic-acid transferase: 112191791.
(9) KDO2-lipid IVA <=> Lauroyl-KDO2-lipid IV(A). Reaction R05146. No gene is listed for this step.
(10) Lauroyl-KDO2-lipid IV(A) <=> KDO2-lipid A. Reaction R05075. No gene is listed for this step.

[Siroheme biosynthesis, glutamyl-tRNA => siroheme (module M00846, partly present)]
(1) L-Glutamyl-tRNA(Glu) <=> (S)-4-Amino-5-oxopentanoate. Reaction R04109 (112172337, 112177100), as in step 2 of module M00121.
(2) (S)-4-Amino-5-oxopentanoate <=> 5-Aminolevulinate. Reaction R02272 (112177261), as in step 3 of module M00121.
(3) 5-Aminolevulinate <=> Porphobilinogen. Reaction R00036 (112170423), as in step 4 of module M00121.
(4) Porphobilinogen <=> Hydroxymethylbilane. Reaction R00084 (112186031, 112197639), as in step 5 of module M00121.
(5) Hydroxymethylbilane <=> Uroporphyrinogen III. Reaction R03165 (112168768), as in step 6 of module M00121.
(6) Uroporphyrinogen III <=> Precorrin 2. 2 S-Adenosyl-L-methionine + Uroporphyrinogen III <=> 2 S-Adenosyl-L-homocysteine + Precorrin 2 (R03194, EC 2.1.1.107). Catalysed by uroporphyrin-III C-methyltransferase: 112172812, 112178593.
(7) Precorrin 2 <=> Sirohydrochlorin. Reaction R03947. No gene is listed for this step.
(8) Sirohydrochlorin <=> Siroheme. Siroheme + 2 H+ <=> Fe2+ + Sirohydrochlorin (R02864, EC 4.99.1.4). Catalysed by sirohydrochlorin ferrochelatase: 112186808, 121048801.

[Adenine ribonucleotide degradation, AMP => Urate (module M00958, partly present)]
(1) AMP <=> IMP. AMP + H2O <=> IMP + Ammonia (R00181, EC 3.5.4.6). Catalysed by AMP deaminase: 112192742, 112200266.
(2) IMP <=> Inosine. IMP + H2O <=> Inosine + Orthophosphate (R01126, EC 3.1.3.5). Catalysed by 5'/3'-nucleotidase: 112186984, 112190676, 112199924.
(3) From the substrate of step 1: AMP <=> Adenosine. AMP + H2O <=> Adenosine + Orthophosphate (R00183, EC 3.1.3.5). Catalysed by 5'/3'-nucleotidase: 112186984, 112190676, 112199924.
(4) Adenosine <=> Inosine. Reaction R01560. No gene is listed for this step.
(5) Inosine <=> Hypoxanthine. Reaction R01863. No gene is listed for this step.
(6) Hypoxanthine <=> Xanthine. Hypoxanthine + NAD+ + H2O <=> Xanthine + NADH + H+ (R01768, EC 1.17.1.4). Catalysed by xanthine dehydrogenase/oxidase: 112202499. Alternatively: Hypoxanthine + Oxygen + H2O <=> Xanthine + Hydrogen peroxide (R01769, EC 1.17.3.2). Catalysed by xanthine dehydrogenase/oxidase: 112202499.
(7) Xanthine <=> Urate. Xanthine + NAD+ + H2O <=> Urate + NADH + H+ (R02103, EC 1.17.1.4). Catalysed by xanthine dehydrogenase/oxidase: 112202499. Alternatively: Xanthine + H2O + Oxygen <=> Urate + Hydrogen peroxide (R02107, EC 1.17.3.2). Catalysed by xanthine dehydrogenase/oxidase: 112202499.

[Ubiquinone biosynthesis, eukaryotes, 4-hydroxybenzoate + polyprenyl-PP => ubiquinone (module M00128, partly present)]
(1) 4-Hydroxybenzoate + all-trans-Polyprenyl diphosphate <=> 4-Hydroxy-3-polyprenylbenzoate. all-trans-Polyprenyl diphosphate + 4-Hydroxybenzoate <=> 4-Hydroxy-3-polyprenylbenzoate + Diphosphate (R05000, EC 2.5.1.39). Catalysed by 4-hydroxybenzoate polyprenyltransferase: 112168165, 112197820.
(2) 4-Hydroxy-3-polyprenylbenzoate <=> 3,4-Dihydroxy-5-polyprenylbenzoate. 4-Hydroxy-3-polyprenylbenzoate + 2 Reduced [2Fe-2S] ferredoxin + Oxygen + 2 H+ <=> 3,4-Dihydroxy-5-polyprenylbenzoate + 2 Oxidized [2Fe-2S] ferredoxin + H2O (R08770, EC 1.14.15.45). Catalysed by 4-hydroxy-3-polyprenylbenzoate 5-hydroxylase / 2-methoxy-6-polyprenylphenol 4-hydroxylase: 112178512.
(3) 3,4-Dihydroxy-5-polyprenylbenzoate <=> 3-Methoxy-4-hydroxy-5-polyprenylbenzoate. 3,4-Dihydroxy-5-polyprenylbenzoate + S-Adenosyl-L-methionine <=> 3-Methoxy-4-hydroxy-5-polyprenylbenzoate + S-Adenosyl-L-homocysteine (R08771, EC 2.1.1.114). Catalysed by polyprenyldihydroxybenzoate methyltransferase / 3-demethylubiquinol 3-O-methyltransferase: 112177865, 112188555, 112196988.
(4) 3-Methoxy-4-hydroxy-5-polyprenylbenzoate <=> 2-Polyprenyl-6-methoxyphenol. 3-Methoxy-4-hydroxy-5-polyprenylbenzoate <=> 2-Polyprenyl-6-methoxyphenol + CO2 (R08772, EC 4.1.1.130). Catalysed by 4-hydroxy-3-methoxy-5-polyprenylbenzoate decarboxylase: 112179401, 112197030.
(5) 2-Polyprenyl-6-methoxyphenol <=> 2-Methoxy-6-all-trans-polyprenyl-1,4-benzoquinol. 2-Polyprenyl-6-methoxyphenol + 2 Reduced [2Fe-2S] ferredoxin + Oxygen + 2 H+ <=> 2-Methoxy-6-all-trans-polyprenyl-1,4-benzoquinol + 2 Oxidized [2Fe-2S] ferredoxin + H2O (R13426, EC 1.14.15.46). Catalysed by 4-hydroxy-3-polyprenylbenzoate 5-hydroxylase / 2-methoxy-6-polyprenylphenol 4-hydroxylase: 112178512.
(6) 2-Methoxy-6-all-trans-polyprenyl-1,4-benzoquinol <=> 5-Methoxy-2-methyl-3-(all-trans-polyprenyl)benzene-1,4-diol. S-Adenosyl-L-methionine + 2-Methoxy-6-all-trans-polyprenyl-1,4-benzoquinol <=> S-Adenosyl-L-homocysteine + 5-Methoxy-2-methyl-3-(all-trans-polyprenyl)benzene-1,4-diol (R09737, EC 2.1.1.201). Catalysed by 2-methoxy-6-polyprenyl-1,4-benzoquinol methylase: 112195908, 112198921, 112200917.
(7) 5-Methoxy-2-methyl-3-(all-trans-polyprenyl)benzene-1,4-diol => 2-Polyprenyl-3-methyl-6-methoxy-1,4-benzoquinone. Reaction R13456. No gene is listed for this step.
(8) 2-Polyprenyl-3-methyl-6-methoxy-1,4-benzoquinone <=> 2-Polyprenyl-3-methyl-5-hydroxy-6-methoxy-1,4-benzoquinone. Reaction R13408. No gene is listed for this step.
(9) 2-Polyprenyl-3-methyl-5-hydroxy-6-methoxy-1,4-benzoquinone <=> Ubiquinone. 2-Polyprenyl-3-methyl-5-hydroxy-6-methoxy-1,4-benzoquinone + S-Adenosyl-L-methionine <=> Ubiquinone + S-Adenosyl-L-homocysteine (R08781, EC 2.1.1.64). Catalysed by polyprenyldihydroxybenzoate methyltransferase / 3-demethylubiquinol 3-O-methyltransferase: 112177865, 112188555, 112196988.

[Malonate semialdehyde pathway, propanoyl-CoA => acetyl-CoA (module M00013, partly present)]
(1) Propanoyl-CoA <=> Propenoyl-CoA. Propanoyl-CoA + Oxygen <=> Propenoyl-CoA + Hydrogen peroxide (R12356, EC 1.3.3.6). Catalysed by acyl-CoA oxidase: 112178797, 112186191, 112187633, 112191485, 112192298, 112195067.
(2) Propenoyl-CoA <=> 3-Hydroxypropionyl-CoA. 3-Hydroxypropionyl-CoA <=> Propenoyl-CoA + H2O (R03045, EC 4.2.1.17). Catalysed by enoyl-CoA hydratase: 112200446.
(3) 3-Hydroxypropionyl-CoA <=> 3-Hydroxypropanoate. 3-Hydroxypropanoate + CoA <=> 3-Hydroxypropionyl-CoA + H2O (R03158, EC 3.1.2.4). Catalysed by 3-hydroxyisobutyryl-CoA hydrolase: 112163744, 112174355, 112174731, 112175684, 112181823, 112182142, 112182453, 112183027, 112187165, 112188929.
(4) 3-Hydroxypropanoate <=> 3-Oxopropanoate. 3-Hydroxypropanoate + NAD+ <=> 3-Oxopropanoate + NADH + H+ (R01608, EC 1.1.1.59). Catalysed by 3-hydroxyisobutyrate/3-hydroxypropionate dehydrogenase: 112166404.
(5) 3-Oxopropanoate <=> Acetyl-CoA. 3-Oxopropanoate + CoA + NAD+ <=> Acetyl-CoA + CO2 + NADH + H+ (R00705, EC 1.2.1.18, 1.2.1.27). Catalysed by malonate-semialdehyde dehydrogenase (acetylating) / methylmalonate-semialdehyde dehydrogenase: 112170514, 112172024, 112186885. Alternatively: 3-Oxopropanoate + CoA + NADP+ <=> Acetyl-CoA + CO2 + NADPH + H+ (R00706, EC 1.2.1.18). Catalysed by malonate-semialdehyde dehydrogenase (acetylating) / methylmalonate-semialdehyde dehydrogenase: 112170514, 112172024, 112186885.

[Purine degradation, xanthine => urea (module M00546, partly present)]
(1) Xanthine <=> Urate. Reaction R02103 (112202499), as in step 7 of module M00958. Alternatively: Reaction R02107 (112202499), as in step 7 of module M00958.
(2) Urate <=> 5-Hydroxyisourate. Urate + Oxygen + H2O <=> 5-Hydroxyisourate + Hydrogen peroxide (R02106, EC 1.7.3.3). Catalysed by urate oxidase: 112189051, 112189060.
(3) 5-Hydroxyisourate <=> 5-Hydroxy-2-oxo-4-ureido-2,5-dihydro-1H-imidazole-5-carboxylate. 5-Hydroxyisourate + H2O <=> 5-Hydroxy-2-oxo-4-ureido-2,5-dihydro-1H-imidazole-5-carboxylate (R06601, EC 3.5.2.17). Catalysed by 5-hydroxyisourate hydrolase / 2-oxo-4-hydroxy-4-carboxy-5-ureidoimidazoline decarboxylase: 112175501.
(4) 5-Hydroxy-2-oxo-4-ureido-2,5-dihydro-1H-imidazole-5-carboxylate <=> (S)-Allantoin. 5-Hydroxy-2-oxo-4-ureido-2,5-dihydro-1H-imidazole-5-carboxylate <=> (S)-Allantoin + CO2 (R06604, EC 4.1.1.97). Catalysed by 5-hydroxyisourate hydrolase / 2-oxo-4-hydroxy-4-carboxy-5-ureidoimidazoline decarboxylase: 112175501.
(5) (S)-Allantoin <=> Allantoate. (S)-Allantoin + H2O <=> Allantoate (R02425, EC 3.5.2.5). Catalysed by allantoinase: 112202113.
(6) Allantoate <=> Urea. Reaction R02422. No gene is listed for this step.
